De Novo Triacylglycerol Biosynthesis TG(i-20:0/i-20:0/i-16:0) (SMP0103951, PW104991)

Organism: Mus musculus
Category: Metabolic

Description:
A triglyceride (TG, triacylglycerol, TAG, or triacylglyceride) is an ester derived from glycerol and three fatty acids. Triglycerides are the main constituents of body fat in humans and other animals, as well as vegetable fat. They are also present in the blood to enable the bidirectional transference of adipose fat and blood glucose from the liver, and are a major component of human skin oils (Wikipedia). De novo biosynthesis of triglycerides is also known as the phosphatidic acid pathway, and it is mainly associated with the liver and adipose tissue. All membrane-localized enzymes are coloured dark green in the image. First, dihydroxyacetone phosphate (or glycerone phosphate) from glycolysis is used by the cytosolic enzyme glycerol-3-phosphate dehydrogenase [NAD(+)] to synthesize sn-glycerol 3-phosphate. Second, the mitochondrial outer membrane enzyme glycerol-3-phosphate acyltransferase esterifies an acyl-group to the sn-1 position of sn-glycerol 3-phosphate to form 1-acyl-sn-glycerol 3-phosphate (lysophosphatidic acid or LPA). The next three steps are localized to the endoplasmic reticulum membrane. The enzyme 1-acyl-sn-glycerol-3-phosphate acyltransferase converts LPA into phosphatidic acid (1,2-diacyl-sn-glycerol 3-phosphate) by esterifying an acyl-group to the sn-2 position of the glycerol backbone. Next, magnesium-dependent phosphatidate phosphatase catalyzes the conversion of phosphatidic acid into diacylglycerol. Last, the enzyme diacylglycerol O-acyltransferase synthesizes triacylglycerol from diacylglycerol and a fatty acyl-CoA.

Proteins:
Diacylglycerol O-acyltransferase 1 (Dgat1, Q9Z2A7); Glycerol-3-phosphate acyltransferase 1, mitochondrial (Gpam, Q61586); Phosphatidate phosphatase LPIN1 (Lpin1, Q91ZP3); 1-acyl-sn-glycerol-3-phosphate acyltransferase beta (Agpat2, Q8K3K7); Glycerol-3-phosphate dehydrogenase [NAD(+)], cytoplasmic (Gpd1, P13707)

Metabolites:
Coenzyme A; DG(i-20:0/i-20:0/0:0); Dihydroxyacetone phosphate; Glycerol 3-phosphate; Hydrogen Ion; Isoeicosanoyl-CoA; Isohexadecanoyl-CoA; LPA(i-20:0/0:0); NAD; NADH; PA(i-20:0/i-20:0); Phosphate; TG(i-20:0/i-20:0/i-16:0); Water

Reactions:
1. NADH + Dihydroxyacetone phosphate + Hydrogen Ion => NAD + Glycerol 3-phosphate; catalysed by Glycerol-3-phosphate dehydrogenase [NAD(+)], cytoplasmic (Gpd1)
2. Isoeicosanoyl-CoA + Glycerol 3-phosphate => Coenzyme A + LPA(i-20:0/0:0); catalysed by Glycerol-3-phosphate acyltransferase 1, mitochondrial (Gpam)
3. Transport: LPA(i-20:0/0:0) [Mitochondrial Outer Membrane] => LPA(i-20:0/0:0) [Endoplasmic Reticulum Membrane]
4. LPA(i-20:0/0:0) + Isoeicosanoyl-CoA => Coenzyme A + PA(i-20:0/i-20:0); catalysed by 1-acyl-sn-glycerol-3-phosphate acyltransferase beta (Agpat2)
5. Water + PA(i-20:0/i-20:0) => DG(i-20:0/i-20:0/0:0) + Phosphate; catalysed by Phosphatidate phosphatase LPIN1 (Lpin1)
6. Isohexadecanoyl-CoA + DG(i-20:0/i-20:0/0:0) => Coenzyme A + TG(i-20:0/i-20:0/i-16:0); catalysed by Diacylglycerol O-acyltransferase 1 (Dgat1)

Linked pathways:
Glycolysis via Dihydroxyacetone phosphate